One subsystem of AGORA2 Enterococcus faecium UAA951, a genome-scale metabolic model of Enterococcus faecium UAA951, version 2.01: 7 reactions and 6 genes.

1. 4-hydroxy-tetrahydrodipicolinate synthase
   L-Aspartate 4-semialdehyde + Pyruvate <=> 4-hydroxy-tetrahydrodipicolinate + Water + proton  (cytosol)
   Genes: 1158543.3.2710.peg

2. 4-hydroxy-tetrahydrodipicolinate reductase
   4-hydroxy-tetrahydrodipicolinate + proton + Nicotinamide adenine dinucleotide - reduced <=> Water + Nicotinamide adenine dinucleotide + 2,3,4,5-Tetrahydrodipicolinate  (cytosol)
   Genes: 1158543.3.2709.peg

3. L,L-diaminopimelate aminotransferase (irreversible)
   L-glutamate + Water + proton + 2,3,4,5-Tetrahydrodipicolinate => LL-2,6-Diaminoheptanedioate + 2-Oxoglutarate  (cytosol)
   Genes: 1158543.3.2708.peg

4. diaminopimelate epimerase, EC 5.1.1.7
   LL-2,6-Diaminoheptanedioate <=> meso-2,6-Diaminoheptanedioate  (cytosol)
   Genes: U9I_RS14525

5. Acetyl-L,L-diaminopimelate aminotransferase, EC 2.6.1.-
   2-Oxoglutarate + N6-Acetyl-LL-2,6-diaminoheptanedioate <=> N Acetyl L 2 amino 6 oxopimelate + L-glutamate  (cytosol)
   Genes: 1158543.3.2705.peg

6. N-acetyl-L,L-diaminopimelate deacetylase irreversible
   Water + N6-Acetyl-LL-2,6-diaminoheptanedioate => LL-2,6-Diaminoheptanedioate + Acetate  (cytosol)
   Genes: 1158543.3.2711_17.peg

7. lysine decarboxylase, EC 4.1.1.18
   proton + L-lysine => 1,5-Diaminopentane + Carbon dioxide  (cytosol)

Subsystem: Lysine metabolism